bin34.mdl (vicru93/Community-scale-metabolic-modelling-in-AD): Purine metabolism
Organism: an organism or community that the file does not name
31 reactions and 13 genes.
The model file names no subsystems; reactions are grouped by the subsystem or pathway that their identifiers have in BiGG, VMH, KEGG or MetaCyc, so a group may be only a fragment of its pathway.

1. 1-(5'-Phosphoribosyl)-5-amino-4-imidazolecarboxamide:pyrophosphate phosphoribosyltransferase (rxn03039_c0), EC 2.4.2.7
   PPi + H+ + AICAR ⇌ PRPP + 5-Amino-4-imidazolecarboxyamide  (cytosol)
   Genes: bin34.fa_assembly.RAST.CDS.1203_mRNA and bin34.fa_assembly.RAST.CDS.1203

2. AMP:diphosphate phospho-D-ribosyltransferase (rxn00139_c0), EC 2.4.2.7, 2.4.2.8
   PRPP + Adenine → PPi + AMP + H+  (cytosol)
   Genes: bin34.fa_assembly.RAST.CDS.1203_mRNA and bin34.fa_assembly.RAST.CDS.1203

3. XMP:pyrophosphate phosphoribosyltransferase (rxn01544_c0), EC 2.4.2.22, 2.4.2.8
   PRPP + XAN → PPi + H+ + XMP  (cytosol)

4. Xanthosine 5'-phosphate phosphohydrolase (rxn01961_c0), EC 3.1.3.5
   H2O + XMP → Phosphate + Xanthosine  (cytosol)
   Genes: bin34.fa_assembly.RAST.CDS.27 and bin34.fa_assembly.RAST.CDS.27_mRNA

5. Xanthosine-5'-phosphate:ammonia ligase (AMP-forming) (rxn00916_c0), EC 6.3.5.2, 6.3.4.1
   ATP + NH3 + XMP → PPi + AMP + 3 H+ + GMP  (cytosol)

6. Guanosine 5'-monophosphate phosphohydrolase (rxn00913_c0), EC 3.1.3.5
   H2O + GMP → Phosphate + Guanosine  (cytosol)
   Genes: bin34.fa_assembly.RAST.CDS.27 and bin34.fa_assembly.RAST.CDS.27_mRNA

7. guanosine-3',5'-bis(diphosphate) 3'-diphosphohydrolase (rxn00242_c0), EC 3.1.7.2
   H2O + Guanosine 3',5'-bis(diphosphate) → PPi + GDP  (cytosol)
   Genes: bin34.fa_assembly.RAST.CDS.454

8. 2'-Deoxyguanosine 5'-monophosphate phosphohydrolase (rxn01445_c0), EC 3.1.3.5
   H2O + dGMP → Phosphate + Deoxyguanosine  (cytosol)
   Genes: bin34.fa_assembly.RAST.CDS.27 and bin34.fa_assembly.RAST.CDS.27_mRNA

9. ATP:GDP phosphotransferase (rxn00237_c0), EC 2.7.4.6
   ATP + GDP ⇌ ADP + GTP  (cytosol)
   Genes: bin34.fa_assembly.RAST.CDS.1071_mRNA and bin34.fa_assembly.RAST.CDS.1071

10. Adenosine 5'-monophosphate phosphohydrolase (rxn00132_c0), EC 3.1.3.5
   H2O + AMP → Phosphate + Adenosine  (cytosol)
   Genes: bin34.fa_assembly.RAST.CDS.27 and bin34.fa_assembly.RAST.CDS.27_mRNA

11. Adenosine ribohydrolase (rxn00927_c0), EC 3.2.2.7, 3.2.2.1, 3.2.2.8
   H2O + Adenosine → D-Ribose + Adenine  (cytosol)

12. Adenine aminohydrolase (rxn00926_c0), EC 3.5.4.2
   H2O + H+ + Adenine → NH3 + HYXN  (cytosol)

13. hypoxanthine:NAD+ oxidoreductase (rxn01297_c0), EC 1.17.1.4
   H2O + NAD + HYXN → XAN + NADH + H+  (cytosol)

14. Adenosine:phosphate alpha-D-ribosyltransferase (rxn01138_c0), EC 2.4.2.1
   Adenine + Ribose 1-phosphate → Phosphate + Adenosine  (cytosol)

15. ATP:IDP phosphotransferase (rxn00515_c0), EC 2.7.4.6
   ATP + IDP ⇌ ADP + ITP  (cytosol)
   Genes: bin34.fa_assembly.RAST.CDS.1071_mRNA and bin34.fa_assembly.RAST.CDS.1071

16. GTP:pyruvate 2-O-phosphotransferase (rxn00304_c0), EC 2.7.1.40
   Pyruvate + GTP → GDP + Phosphoenolpyruvate + H+  (cytosol)
   Genes: bin34.fa_assembly.RAST.CDS.150_mRNA and bin34.fa_assembly.RAST.CDS.150

17. dGTP:pyruvate 2-O-phosphotransferase (rxn01354_c0), EC 2.7.1.40
   Pyruvate + dGTP ⇌ Phosphoenolpyruvate + H+ + dGDP  (cytosol)
   Genes: bin34.fa_assembly.RAST.CDS.150_mRNA and bin34.fa_assembly.RAST.CDS.150

18. dATP:pyruvate 2-O-phosphotransferase (rxn00840_c0), EC 2.7.1.40
   Pyruvate + dATP ⇌ Phosphoenolpyruvate + H+ + dADP  (cytosol)
   Genes: bin34.fa_assembly.RAST.CDS.150_mRNA and bin34.fa_assembly.RAST.CDS.150

19. ATP:dADP phosphotransferase (rxn00839_c0), EC 2.7.4.6
   ATP + dADP ⇌ ADP + dATP  (cytosol)
   Genes: bin34.fa_assembly.RAST.CDS.1071_mRNA and bin34.fa_assembly.RAST.CDS.1071

20. ATP:dGDP phosphotransferase (rxn01353_c0), EC 2.7.4.6
   ATP + dGDP ⇌ ADP + dGTP  (cytosol)
   Genes: bin34.fa_assembly.RAST.CDS.1071_mRNA and bin34.fa_assembly.RAST.CDS.1071

21. ATP:GTP 3'-diphosphotransferase (rxn00303_c0), EC 2.7.6.5
   ATP + GTP → AMP + 2 H+ + Guanosine 5'-triphosphate,3'-diphosphate  (cytosol)
   Genes: bin34.fa_assembly.RAST.CDS.454

22. ATP diphosphate-lyase (cyclizing; 3',5'-cyclic-AMP-forming) (rxn00065_c0), EC 4.6.1.1
   ATP → PPi + H+ + cAMP  (cytosol)
   Genes: bin34.fa_assembly.RAST.CDS.1195 and bin34.fa_assembly.RAST.CDS.1195_mRNA

23. 2'-Deoxyadenosine 5'-monophosphate phosphohydrolase (rxn01507_c0), EC 3.1.3.5
   H2O + dAMP → Phosphate + Deoxyadenosine  (cytosol)
   Genes: bin34.fa_assembly.RAST.CDS.27 and bin34.fa_assembly.RAST.CDS.27_mRNA

24. 2'-Deoxyguanosine 5'-diphosphate:oxidized-thioredoxin 2'-oxidoreductase (rxn05233_c0), EC 1.17.4.1
   GDP + trdrd → H2O + dGDP + trdox  (cytosol)
   Genes: bin34.fa_assembly.RAST.CDS.263 and bin34.fa_assembly.RAST.CDS.375

25. ATP:dIDP phosphotransferase (rxn02517_c0), EC 2.7.4.6
   ATP + dIDP ⇌ ADP + dITP  (cytosol)
   Genes: bin34.fa_assembly.RAST.CDS.1071_mRNA and bin34.fa_assembly.RAST.CDS.1071

26. rxn04457 (rxn04457_c0)
   5-Hydroxy-2-oxo-4-ureido-2,5-dihydro-1H-imidazole-5-carboxylate → CO2 + (R)-Allantoin  (cytosol)

27. ATP hydrolysis (rxn00062_c0), EC 3.6.3.46, 3.6.3.20, 3.6.3.5, 3.6.3.11, 3.6.3.27, 3.6.3.35, 3.6.3.49, 3.6.4.12, 3.6.4.10, 3.6.1.15, 3.6.3.6, 3.6.3.24, 3.6.1.5, 3.6.4.13, 3.6.3.26, 3.6.4.8, 3.6.3.44, 3.6.1.8, 3.6.3.25, 3.6.3.17, 3.6.3.18, 3.6.3.38, 3.6.3.10, 3.6.3.19, 3.6.3.42, 3.6.3.7, 3.6.3.15, 3.6.3.31, 3.6.3.41, 3.6.3.28, 3.6.3.12, 3.6.3.30, 3.6.3.53, 3.6.3.55, 3.6.3.2, 3.6.3.8, 3.6.3.32, 3.6.3.54, 3.6.3.9, 3.6.3.23, 3.6.4.4, 3.6.3.50, 3.6.3.33, 3.6.3.16, 3.6.3.39, 3.6.4.1, 3.6.3.37, 3.6.3.21, 3.6.3.36, 3.6.3.1, 3.6.4.7, 3.6.3.3, 3.6.4.9, 3.6.3.14, 3.6.3.22, 3.6.3.40, 3.6.3.34, 3.6.4.3, 3.6.4.5, 3.6.3.51, 3.6.1.3, 3.6.3.52, 3.6.3.43, 3.6.4.6, 3.6.3.48, 3.6.3.4, 3.6.4.2, 3.6.4.11, 3.6.3.29, 3.6.3.47
   ATP + H2O → ADP + Phosphate + H+  (cytosol)

28. 5-formaminoimidazole-4-carboxamide-1-beta-D-ribofuranosyl 5'-monophosphate synthetase (rxn04784_c0), EC 6.3.4.-, 6.3.4.23
   ATP + Formate + AICAR → ADP + Phosphate + FAICAR  (cytosol)

29. IMP 1,2-hydrolase (decyclizing) (rxn00832_c0), EC 3.5.4.10, 2.1.2.3
   FAICAR → H2O + IMP  (cytosol)

30. Inosine 5'-monophosphate phosphohydrolase (rxn00831_c0), EC 3.1.3.5, 3.1.3.99
   H2O + IMP → Phosphate + Inosine  (cytosol)
   Genes: bin34.fa_assembly.RAST.CDS.27 and bin34.fa_assembly.RAST.CDS.27_mRNA

31. inosine:phosphate alpha-D-ribosyltransferase (rxn01358_c0), EC 2.4.2.15, 2.4.2.1
   Phosphate + Inosine → HYXN + Ribose 1-phosphate  (cytosol)

Genes: bin34.fa_assembly.RAST.CDS.1203_mRNA, bin34.fa_assembly.RAST.CDS.1203, bin34.fa_assembly.RAST.CDS.454, bin34.fa_assembly.RAST.CDS.27, bin34.fa_assembly.RAST.CDS.27_mRNA, bin34.fa_assembly.RAST.CDS.150_mRNA, bin34.fa_assembly.RAST.CDS.150, bin34.fa_assembly.RAST.CDS.1071_mRNA, bin34.fa_assembly.RAST.CDS.1071, bin34.fa_assembly.RAST.CDS.1195, bin34.fa_assembly.RAST.CDS.1195_mRNA, bin34.fa_assembly.RAST.CDS.263, bin34.fa_assembly.RAST.CDS.375